Aminoacyl-tRNA biosynthesis - Burkholderia thailandensis MSMB121
KEGG pathway btd00970
Organism: Burkholderia thailandensis MSMB121 (Prokaryotes > Bacteria > Betaproteobacteria > Burkholderia)
Projected from a reference pathway through KEGG orthologs, so not all of it need apply to this organism.
Class: Genetic Information Processing > Translation

## Reactions
L-Tyrosine => L-Tyrosyl-tRNA(Tyr). ATP + L-Tyrosine + tRNA(Tyr) <=> AMP + Diphosphate + L-Tyrosyl-tRNA(Tyr) (R02918, EC 6.1.1.1). Catalysed by tyrosyl-tRNA synthetase: tyrS (BTI_700).
L-Alanine => L-Alanyl-tRNA. ATP + L-Alanine + tRNA(Ala) <=> AMP + Diphosphate + L-Alanyl-tRNA (R03038, EC 6.1.1.7). Catalysed by alanyl-tRNA synthetase: alaS (BTI_2404).
L-Arginine => L-Arginyl-tRNA(Arg). ATP + L-Arginine + tRNA(Arg) <=> AMP + Diphosphate + L-Arginyl-tRNA(Arg) (R03646, EC 6.1.1.19). Catalysed by arginyl-tRNA synthetase: argS (BTI_3351).
L-Asparaginyl-tRNA(Asn) => L-Aspartyl-tRNA(Asn). L-Asparaginyl-tRNA(Asn) + L-Glutamate + Orthophosphate + ADP <=> L-Aspartyl-tRNA(Asn) + L-Glutamine + ATP + H2O (R04212, EC 6.3.5.6). Catalysed by aspartyl-tRNA(Asn)/glutamyl-tRNA(Gln) amidotransferase subunit A: BTI_1073, gatA (BTI_3571); aspartyl-tRNA(Asn)/glutamyl-tRNA(Gln) amidotransferase subunit B: gatB (BTI_3570); aspartyl-tRNA(Asn)/glutamyl-tRNA(Gln) amidotransferase subunit C: gatC (BTI_3572).
L-Cysteine => L-Cysteinyl-tRNA(Cys). ATP + L-Cysteine + tRNA(Cys) <=> AMP + Diphosphate + L-Cysteinyl-tRNA(Cys) (R03650, EC 6.1.1.16). Catalysed by cysteinyl-tRNA synthetase: cysS (BTI_1395).
L-Glutamine => Glutaminyl-tRNA. ATP + L-Glutamine + tRNA(Gln) <=> AMP + Diphosphate + Glutaminyl-tRNA (R03652, EC 6.1.1.18). Catalysed by glutaminyl-tRNA synthetase: glnS (BTI_2408).
Glutaminyl-tRNA => L-Glutamyl-tRNA(Gln). Glutaminyl-tRNA + L-Glutamate + Orthophosphate + ADP <=> L-Glutamyl-tRNA(Gln) + L-Glutamine + ATP + H2O (R03905, EC 6.3.5.7). Catalysed by aspartyl-tRNA(Asn)/glutamyl-tRNA(Gln) amidotransferase subunit A: BTI_1073, gatA; aspartyl-tRNA(Asn)/glutamyl-tRNA(Gln) amidotransferase subunit B: gatB; aspartyl-tRNA(Asn)/glutamyl-tRNA(Gln) amidotransferase subunit C: gatC.
Glycine => Glycyl-tRNA(Gly). ATP + Glycine + tRNA(Gly) <=> AMP + Diphosphate + Glycyl-tRNA(Gly) (R03654, EC 6.1.1.14). Catalysed by glycyl-tRNA synthetase alpha chain: glyQ (BTI_3120); glycyl-tRNA synthetase beta chain: glyS (BTI_3121).
L-Histidine => L-Histidyl-tRNA(His). ATP + L-Histidine + tRNA(His) <=> AMP + Diphosphate + L-Histidyl-tRNA(His) (R03655, EC 6.1.1.21). Catalysed by histidyl-tRNA synthetase: hisS (BTI_1728).
L-Isoleucine => L-Isoleucyl-tRNA(Ile). ATP + L-Isoleucine + tRNA(Ile) <=> AMP + Diphosphate + L-Isoleucyl-tRNA(Ile) (R03656, EC 6.1.1.5). Catalysed by isoleucyl-tRNA synthetase: ileS (BTI_2910), ileS (BTI_3818).
L-Leucine => L-Leucyl-tRNA. ATP + L-Leucine + tRNA(Leu) <=> AMP + Diphosphate + L-Leucyl-tRNA (R03657, EC 6.1.1.4). Catalysed by leucyl-tRNA synthetase: BTI_5636, leuS (BTI_670).
L-Lysine => L-Lysyl-tRNA. ATP + L-Lysine + tRNA(Lys) <=> AMP + Diphosphate + L-Lysyl-tRNA (R03658, EC 6.1.1.6). Catalysed by lysyl-tRNA synthetase, class II: lysS (BTI_1354).
L-Methionine => L-Methionyl-tRNA. ATP + L-Methionine + tRNA(Met) <=> AMP + Diphosphate + L-Methionyl-tRNA (R03659, EC 6.1.1.10). Catalysed by methionyl-tRNA synthetase: metG (BTI_2831).
L-Methionyl-tRNA + 10-Formyltetrahydrofolate <=> Tetrahydrofolate + N-Formylmethionyl-tRNA (R03940, EC 2.1.2.9). Catalysed by methionyl-tRNA formyltransferase: BTI_1679, fmt (BTI_3590).
L-Phenylalanine => L-Phenylalanyl-tRNA(Phe). ATP + L-Phenylalanine + tRNA(Phe) <=> AMP + Diphosphate + L-Phenylalanyl-tRNA(Phe) (R03660, EC 6.1.1.20). Catalysed by phenylalanyl-tRNA synthetase alpha chain: pheS (BTI_2338); phenylalanyl-tRNA synthetase beta chain: pheT (BTI_2337).
L-Proline => L-Prolyl-tRNA(Pro). ATP + L-Proline + tRNA(Pro) <=> AMP + Diphosphate + L-Prolyl-tRNA(Pro) (R03661, EC 6.1.1.15). Catalysed by prolyl-tRNA synthetase: proS (BTI_609).
L-Serine => L-Seryl-tRNA(Ser). ATP + L-Serine + tRNA(Ser) <=> AMP + Diphosphate + L-Seryl-tRNA(Ser) (R03662, EC 6.1.1.11). Catalysed by seryl-tRNA synthetase: serS (BTI_1021).
L-Threonine => L-Threonyl-tRNA(Thr). ATP + L-Threonine + tRNA(Thr) <=> AMP + Diphosphate + L-Threonyl-tRNA(Thr) (R03663, EC 6.1.1.3). Catalysed by threonyl-tRNA synthetase: thrS (BTI_2342).
L-Tryptophan => L-Tryptophanyl-tRNA(Trp). ATP + L-Tryptophan + tRNA(Trp) <=> AMP + Diphosphate + L-Tryptophanyl-tRNA(Trp) (R03664, EC 6.1.1.2). Catalysed by tryptophanyl-tRNA synthetase: trpS (BTI_1377), trpS (BTI_5129).
L-Valine => L-Valyl-tRNA(Val). ATP + L-Valine + tRNA(Val) <=> AMP + Diphosphate + L-Valyl-tRNA(Val) (R03665, EC 6.1.1.9). Catalysed by valyl-tRNA synthetase: valS (BTI_2374).
L-Aspartate => L-Aspartyl-tRNA(Asp). tRNA(Asp) + L-Aspartate + ATP <=> L-Aspartyl-tRNA(Asp) + Diphosphate + AMP (R05577, EC 6.1.1.12). Catalysed by aspartyl-tRNA synthetase: aspS (BTI_3144).
L-Glutamate => L-Glutamyl-tRNA(Glu). tRNA(Glu) + L-Glutamate + ATP <=> L-Glutamyl-tRNA(Glu) + Diphosphate + AMP (R05578, EC 6.1.1.17). Catalysed by glutamyl-tRNA synthetase: gltX (BTI_1429).
L-Serine => L-Seryl-tRNA(Sec). ATP + L-Serine + tRNA(Sec) <=> AMP + Diphosphate + L-Seryl-tRNA(Sec) (R08218, EC 6.1.1.11). Catalysed by seryl-tRNA synthetase: serS.
L-Seryl-tRNA(Sec) => L-Selenocysteinyl-tRNA(Sec). L-Seryl-tRNA(Sec) + Selenophosphoric acid <=> L-Selenocysteinyl-tRNA(Sec) + Orthophosphate (R08219, EC 2.9.1.1). Catalysed by L-seryl-tRNA(Ser) seleniumtransferase: selA (BTI_4173).

## Other genes on the map
BTI_1430: tRNA-Ala [K14218]
BTI_2599: tRNA-Ala [K14218]
BTI_285: tRNA-Ala [K14218]
BTI_328: tRNA-Ala [K14218]
BTI_4377: tRNA-Ala [K14218]
BTI_564: tRNA-Ala [K14218]
BTI_1047: tRNA-Arg [K14219]
BTI_1048: tRNA-Arg [K14219]
BTI_213: tRNA-Arg [K14219]
BTI_2449: tRNA-Arg [K14219]
BTI_2778: tRNA-Arg [K14219]
BTI_1165: tRNA-Asn [K14220]
BTI_1166: tRNA-Asn [K14220]
BTI_1432: tRNA-Asp [K14221]
BTI_1434: tRNA-Asp [K14221]
BTI_1619: tRNA-Asp [K14221]
BTI_1214: tRNA-Cys [K14222]
BTI_3226: tRNA-Gln [K14223]
BTI_1431: tRNA-Glu [K14224]
BTI_1433: tRNA-Glu [K14224]
BTI_1212: tRNA-Gly [K14225]
BTI_1213: tRNA-Gly [K14225]
BTI_334: tRNA-Gly [K14225]
BTI_979: tRNA-Gly [K14225]
BTI_2131: tRNA-His [K14226]
BTI_2600: tRNA-Ile [K14227]
BTI_327: tRNA-Ile [K14227]
BTI_4378: tRNA-Ile [K14227]
BTI_563: tRNA-Ile [K14227]
BTI_1550: tRNA-Leu [K14228]
BTI_2158: tRNA-Leu [K14228]
BTI_2159: tRNA-Leu [K14228]
BTI_2637: tRNA-Leu [K14228]
BTI_2874: tRNA-Leu [K14228]
BTI_3599: tRNA-Lys [K14229]
BTI_837: tRNA-Lys [K14229]
BTI_1328: tRNA-Met [K14230]
BTI_2142: tRNA-Met [K14230]
BTI_3048: tRNA-Met [K14230]
BTI_3583: tRNA-Phe [K14231]
BTI_2331: tRNA-Pro [K14232]
BTI_2461: tRNA-Pro [K14232]
BTI_601: tRNA-Pro [K14232]
BTI_1022: tRNA-Ser [K14233]
BTI_1039: tRNA-Ser [K14233]
BTI_1401: tRNA-Ser [K14233]
BTI_4344: tRNA-Ser [K14233]
BTI_1061: tRNA-Thr [K14234]
BTI_335: tRNA-Thr [K14234]
BTI_452: tRNA-Thr [K14234]
BTI_337: tRNA-Trp [K14235]
BTI_332: tRNA-Tyr [K14236]
BTI_1302: tRNA-Val [K14237]
BTI_1614: tRNA-Val [K14237]
BTI_2343: tRNA-Val [K14237]
BTI_4978: tRNA-Val [K14237]
